Valine, leucine, and isoleucine metabolism in an organism or community that the file does not name
Subsystem of ModelinRefCondition_aicar_c (bgoli/cbmpy-dev), a genome-scale metabolic model of an organism or community that the file does not name. It holds 14 reactions.
The model file names no subsystems; reactions are grouped by the subsystem or pathway that their identifiers have in BiGG, VMH, KEGG or MetaCyc, so a group may be only a fragment of its pathway.

1. 3-isopropylmalate dehydrogenase reversible (IPMD), EC 1.1.1.85
   NAD+ + 3-Carboxy-2-hydroxy-4-methylpentanoate → H+ + NADH + 3-Carboxy-4-methyl-2-oxopentanoate  (cytosol)

2. 2-Oxo-4-methyl-3-carboxypentanoate decarboxylation (OMCDC), EC 1.1.1.85
   H+ + 3-Carboxy-4-methyl-2-oxopentanoate → CO2 + 4-Methyl-2-oxopentanoate  (cytosol)

3. leucine transaminase (irreversible) (LEUTAi), EC 2.6.1.42, 2.6.1.6, 2.6.1.67
   L-Glutamate + 4-Methyl-2-oxopentanoate → 2-Oxoglutarate + L-Leucine  (cytosol)

4. valine transaminase (VALTA), EC 2.6.1.42, 2.6.1.6
   2-Oxoglutarate + L-Valine ⇌ L-Glutamate + 3-Methyl-2-oxobutanoate  (cytosol)

5. 2-isopropylmalate synthase (IPPS), EC 2.3.3.13
   H2O + Acetyl-CoA + 3-Methyl-2-oxobutanoate → H+ + CoA + 3-Carboxy-3-hydroxy-4-methylpentanoate  (cytosol)

6. 2-isopropylmalate hydratase (IPPMIb), EC 4.2.1.33
   H2O + 2-Isopropylmaleate ⇌ 3-Carboxy-3-hydroxy-4-methylpentanoate  (cytosol)

7. leucine transaminase (LEUTA), EC 2.6.1.42, 2.6.1.6, 2.6.1.67
   2-Oxoglutarate + L-Leucine ⇌ L-Glutamate + 4-Methyl-2-oxopentanoate  (cytosol)

8. isoleucine transaminase (ILETA), EC 2.6.1.42
   2-Oxoglutarate + L-Isoleucine ⇌ L-Glutamate + (S)-3-Methyl-2-oxopentanoate  (cytosol)

9. Dihydroxy-acid dehydratase (2,3-dihydroxy-3-methylpentanoate) (DHAD2), EC 4.2.1.9
   (R)-2,3-Dihydroxy-3-methylpentanoate → H2O + (S)-3-Methyl-2-oxopentanoate  (cytosol)

10. acetolactate synthase (ACLS), EC 2.2.1.6
   H+ + 2 Pyruvate → CO2 + (S)-2-Acetolactate  (cytosol)

11. L-threonine deaminase (THRD_L), EC 4.3.1.19
   L-Threonine → Ammonium + 2-Oxobutanoate  (cytosol)

12. 2-aceto-2-hydroxybutanoate synthase (ACHBS), EC 2.2.1.6
   H+ + Pyruvate + 2-Oxobutanoate → CO2 + (S)-2-Aceto-2-hydroxybutanoate  (cytosol)

13. 3-isopropylmalate dehydratase (IPPMIa), EC 4.2.1.33
   3-Carboxy-2-hydroxy-4-methylpentanoate ⇌ H2O + 2-Isopropylmaleate  (cytosol)

14. dihydroxy-acid dehydratase (2,3-dihydroxy-3-methylbutanoate) (DHAD1), EC 4.2.1.9
   (R)-2,3-Dihydroxy-3-methylbutanoate → H2O + 3-Methyl-2-oxobutanoate  (cytosol)